Genome-scale model of Yarrowia lipolytica W29 (yhong075-sketch/iyali26_gem): Galactose metabolism
Organism: Yarrowia lipolytica
5 reactions and 4 genes.

reaction | equation | compartment | EC | gene rule | PMID
galactokinase | ATP + D-galactose => 2 H+_p+1 + ADP + alpha-D-galactose 1-phosphate | cytoplasm | 2.7.1.6 | YALI1_C18258g [YALI1C18258g] | -
galactose-1-phosphate uridylyltransferase | 2 H+_p+1 + UTP + alpha-D-galactose 1-phosphate => diphosphate + UDP-D-galactose | cytoplasm | 2.7.7.10, 2.7.7.64, 2.7.7.9 | YALI1_F31405g [YALI1F31405g] | -
UDPglucose 4-epimerase | UDP-D-glucose + 2 H+_p+1 <=> UDP-D-galactose | cytoplasm | 5.1.3.2 | COBRAProtein655 [YALI1E31754g] | -
UDPglucose--hexose-1-phosphate uridylyltransferase | UDP-D-glucose + alpha-D-galactose 1-phosphate + 4 H+_p+1 <=> UDP-D-galactose + D-glucose 1-phosphate | cytoplasm | 2.7.7.12 | YALI1_F31405g [YALI1F31405g] | -
UTP-glucose-1-phosphate uridylyltransferase | UTP + D-glucose 1-phosphate <=> 2 H+_p+1 + UDP-D-glucose + diphosphate | cytoplasm | 2.7.7.9 | YALI1_A02775g [YALI1A02775g] | -

Genes: YALI1_C18258g, YALI1_F31405g, COBRAProtein655, YALI1_A02775g